A KEGG organism pathway
Organism: Amycolatopsis sp. TNS106 (Prokaryotes > Bacteria > Actinomycetota > Amycolatopsis)
Genes are placed on KEGG's reference pathway by orthology. The organism may not use every step.
Only part of this genome's gene assignments is listed here.

Reactions:
  Reduced FMN => Dimethylbenzimidazole. Reduced FMN + Oxygen <=> Dimethylbenzimidazole + D-Erythrose 4-phosphate + H2O (R09083, EC 1.13.11.79). Catalysed by 5,6-dimethylbenzimidazole synthase: bluB (CVV72_04580).

The pathway described above: Riboflavin metabolism - Amycolatopsis sp. TNS106
KEGG pathway amys00740
Class: Metabolism > Metabolism of cofactors and vitamins
